One subsystem of EMBL GEMs Anaerotignum propionicum DSM 1682 X2, a genome-scale metabolic model of Anaerotignum propionicum DSM 1682 X2: 6 reactions and 5 genes.
The model file names no subsystems; reactions are grouped by the subsystem or pathway that their identifiers have in BiGG, VMH, KEGG or MetaCyc, so a group may be only a fragment of its pathway.

reaction | equation | compartment | EC | gene rule | PMID
Carboxyspermidine dehydrogenase | L-Aspartate 4-semialdehyde + H+ + Nicotinamide adenine dinucleotide phosphate - reduced + Putrescine -> H2O + Nicotinamide adenine dinucleotide phosphate + Carboxyspermidine | cytosol | 1.5.1.43 | WP_066051111.1 | -
Carboxynorspermidine decarboxylase | H+ + Carboxyspermidine -> CO2 + Spermidine | cytosol | 4.1.1.96 | WP_066051108.1 | -
Phenylacetate-CoA ligase (hydroxyphenylacetate) | ATP + Coenzyme A + 4-Hydroxyphenylacetate -> AMP + Diphosphate + 4 Hydroxyphenylacetyl CoA C29H42N7O18P3S | cytosol | 6.2.1.- | WP_066048576.1 | -
Phenylacetate-CoA ligase (indoleacetate) | ATP + Coenzyme A + Indole 3 acetate -> AMP + Diphosphate + S-2-(indol-3-yl)acetyl-CoA | cytosol | - | WP_066048576.1 | -
Pyridoxal-5-phosphate synthase | Glyceraldehyde 3-phosphate + L-Glutamine + Alpha-D-Ribose 5-phosphate -> L-Glutamate + H+ + 3 H2O + Phosphate + Pyridoxal 5'-phosphate | cytosol | - | - | -
Ornithine transacetylase | N2-Acetyl-L-ornithine + L-Glutamate <-> N-Acetyl-L-glutamate + Ornithine | cytosol | 2.3.1.35 | WP_066046532.1 or WP_066054120.1 | -

Genes: WP_066051108.1, WP_066051111.1, WP_066046532.1, WP_066054120.1, WP_066048576.1

Subsystem: Amino Acid Metabolism